Glutamate metabolism in an organism or community that the file does not name
Subsystem of NceranaeBRL01 (maureencarey/paradigm), a genome-scale metabolic model of an organism or community that the file does not name. It holds 7 reactions and 3 genes.
The model file names no subsystems; reactions are grouped by the subsystem or pathway that their identifiers have in BiGG, VMH, KEGG or MetaCyc, so a group may be only a fragment of its pathway.

- N-Acetyl-D-glucosamine 1-phosphate + H+ + UTP → Diphosphate + UDP-N-acetyl-D-galactosamine in the cytosol. UDP N acetylglucosamine diphosphorylase (EC 2.7.7.23), encoded by NCER_100956-t26_1-p1. MetaNetX MNXR105047.
- UDP-N-acetyl-D-galactosamine → Chitin monomer + H+ + UDP in the cytosol. Chitin synthase, encoded by NCER_100175-t26_1-p1. MetaNetX MNXR96719.
- 2-Oxoglutarate + L-Glutamine + H+ + NADPH → 2 L-Glutamate + NADP+ in the cytosol. Glutamate synthase (NADPH) (EC 1.4.1.13), encoded by NCER_101292-t26_1-p1. Rhea 15502, 15504; KEGG R00114; MetaNetX MNXR100291.
- ATP + L-Glutamate + Ammonium → ADP + L-Glutamine + H+ + Phosphate in the cytosol. Glutamine synthetase (EC 6.3.1.2), no gene assigned. Rhea 16170, 16171; KEGG R00253; MetaNetX MNXR100024.
- 2-Oxoglutarate + L-Glutamine + H+ + NADH → 2 L-Glutamate + NAD+ in the cytosol. Glutamate synthase  NADH2 (EC 1.4.1.14), encoded by NCER_101292-t26_1-p1. Rhea 13755, 13756; KEGG R00093; MetaNetX MNXR100289.
- L-Glutamate + H2O + NADP+ ⇌ 2-Oxoglutarate + H+ + NADPH + Ammonium in the cytosol. Glutamate dehydrogenase (NADP) (EC 1.4.1.4, 1.4.1.3, 1.4.1.13), no gene assigned. Rhea 11613, 11615; KEGG R00248; MetaNetX MNXR100086.
- 2-Oxoglutarate + Coenzyme ferredoxin 420-2 (reduced) + L-Glutamine → Coenzyme ferredoxin 420-2 (oxidized) + 2 L-Glutamate in the cytosol. GLUS F420, encoded by NCER_101292-t26_1-p1. MetaNetX MNXR100290.

Genes: NCER_101292-t26_1-p1, NCER_100175-t26_1-p1, NCER_100956-t26_1-p1